tRNA charging in an organism or community that the file does not name
Subsystem of E. coli iJR904 (bioasp/meneco-pp), a genome-scale metabolic model of an organism or community that the file does not name. It holds 15 reactions.
The model file names no subsystems; reactions are grouped by the subsystem or pathway that their identifiers have in BiGG, VMH, KEGG or MetaCyc, so a group may be only a fragment of its pathway.

- ala-L + ATP C10H12N5O13P3 + TRNA(Ala) => Diphosphate + AMP C10H12N5O7P + L-Alanyl-tRNA(Ala) in the cytosol. Alanyl-tRNA synthetase (EC 6.1.1.7), no gene assigned.
- asn-L + ATP C10H12N5O13P3 + TRNA Asn C10H17O10PR2 => L-Asparaginyl-tRNA(Asn) + Diphosphate + AMP C10H12N5O7P in the cytosol. Asparaginyl-tRNA synthetase (EC 6.1.1.22), no gene assigned.
- asp-L + ATP C10H12N5O13P3 + TRNA(Asp) => L-Aspartyl-tRNA(Asp) + Diphosphate + AMP C10H12N5O7P in the cytosol. Aspartyl-tRNA synthetase (EC 6.1.1.12, 6.1.1.23), no gene assigned.
- ATP C10H12N5O13P3 + Glycine + TRNA(Gly) => Glycyl-tRNA(Gly) + Diphosphate + AMP C10H12N5O7P in the cytosol. Glycyl-tRNA synthetase (EC 6.1.1.14), no gene assigned.
- ATP C10H12N5O13P3 + his-L + TRNA(His) => L-Histidyl-tRNA(His) + Diphosphate + AMP C10H12N5O7P in the cytosol. Histidyl-tRNA synthetase (EC 6.1.1.21), no gene assigned.
- ATP C10H12N5O13P3 + leu-L + TRNA(Leu) => Diphosphate + L-Leucyl-tRNA(Leu) + AMP C10H12N5O7P in the cytosol. Leucyl-tRNA synthetase (EC 6.1.1.4), no gene assigned.
- ATP C10H12N5O13P3 + lys-L + TRNA(Lys) => L-Lysine-tRNA (Lys) + Diphosphate + AMP C10H12N5O7P in the cytosol. Lysyl-tRNA synthetase (EC 6.1.1.6), no gene assigned.
- ATP C10H12N5O13P3 + met-L + TRNA(Met) => L-Methionyl-tRNA (Met) + Diphosphate + AMP C10H12N5O7P in the cytosol. Methionyl-tRNA synthetase (EC 6.1.1.10), no gene assigned.
- 10-Formyltetrahydrofolate + L-Methionyl-tRNA (Met) => H+ + N-Formylmethionyl-tRNA + 5,6,7,8-Tetrahydrofolate in the cytosol. Methionyl-tRNA formyltransferase (EC 2.1.2.9), no gene assigned.
- ATP C10H12N5O13P3 + phe-L + TRNA(Phe) => L-Phenylalanyl-tRNA(Phe) + Diphosphate + AMP C10H12N5O7P in the cytosol. Phenylalanyl-tRNA synthetase (EC 6.1.1.20), no gene assigned.
- ATP C10H12N5O13P3 + ser-L + TRNA(SeCys) => sertrna(sec) + Diphosphate + AMP C10H12N5O7P in the cytosol. Seryl-tRNA synthetase (selenocystein) (EC 6.1.1.11), no gene assigned.
- Selenophosphate + sertrna(sec) => H+ + L-Selenocysteinyl-tRNA(Sec) + Phosphate in the cytosol. Selenocysteine synthase (EC 2.9.1.1), no gene assigned.
- ATP C10H12N5O13P3 + thr-L + TRNA(Thr) => L-Threonyl-tRNA(Thr) + Diphosphate + AMP C10H12N5O7P in the cytosol. Threonyl-tRNA synthetase (EC 6.1.1.3), no gene assigned.
- ATP C10H12N5O13P3 + TRNA(Trp) + trp-L => L-Tryptophanyl-tRNA(Trp) + Diphosphate + AMP C10H12N5O7P in the cytosol. Tryptophanyl-tRNA synthetase (EC 6.1.1.2), no gene assigned.
- ATP C10H12N5O13P3 + TRNA(Tyr) + tyr-L => L-Tyrosyl-tRNA(Tyr) + Diphosphate + AMP C10H12N5O7P in the cytosol. Tyrosyl-tRNA synthetase (EC 6.1.1.1), no gene assigned.